Porphyrin and chlorophyll metabolism in Megasphaera massiliensis (metagenomic species pangenome msp_0245)
Subsystem of Gut microbiome atlas model msp_0245, a genome-scale metabolic model of Megasphaera massiliensis (metagenomic species pangenome msp_0245). It holds 42 reactions.
The model file names no subsystems; reactions are grouped by the subsystem or pathway that their identifiers have in BiGG, VMH, KEGG or MetaCyc, so a group may be only a fragment of its pathway.

reaction | equation | compartment | EC | gene rule | PMID
rxn00029: 5-Aminolevulinate hydro-lyase(adding 5-aminolevulinate and | 2 5-Aminolevulinate → 2 H2O + H+ + Porphobilinogen | cytosol | 4.2.1.24 | - | -
rxn00060: Porphobilinogen ammonia-lyase (polymerizing) | H2O + 4 Porphobilinogen → 4 NH3 + Hydroxymethylbilane | cytosol | 2.5.1.61, 4.3.1.8 | - | -
rxn02264: Hydroxymethylbilane hydro-lyase(cyclizing) | Hydroxymethylbilane ⇌ H2O + UroporphyrinogenIII | cytosol | 4.2.1.75 | - | -
rxn02287: S-Adenosyl-L-methionine:uroporphyrin-III C-methyltransferase | 2 S-Adenosyl-L-methionine + UroporphyrinogenIII ⇌ 2 S-Adenosyl-homocysteine + 2 H+ + Precorrin 2 | cytosol | 2.1.1.107 | - | -
rxn02775: S-Adenosyl-L-methionine:precorrin-4 C20-methyltransferase | S-Adenosyl-L-methionine + H+ + Precorrin 2 ⇌ S-Adenosyl-homocysteine + Precorrin 3A | cytosol | 2.1.1.130 | - | -
rxn03491: S-Adenosyl-L-methionine:1-precorrin-6Y C5,15-methyltransferase | 2 S-Adenosyl-L-methionine + Precorrin 6B ⇌ CO2 + 2 S-Adenosyl-homocysteine + 2 H+ + Precorrin 8 | cytosol | 2.1.1.132 | - | -
rxn03513: S-Adenosyl-L-methionine:precorrin-3B C17-methyltransferase | S-Adenosyl-L-methionine + Precorrin 3B ⇌ S-Adenosyl-homocysteine + 2 H+ + Precorrin 4 | cytosol | 2.1.1.131 | - | -
rxn03514: S-adenosyl-L-methionine:precorrin-4 C11 methyltransferase | S-Adenosyl-L-methionine + Precorrin 4 ⇌ S-Adenosyl-homocysteine + H+ + Precorrin 5 | cytosol | 2.1.1.133 | - | -
rxn04047: precorrin-3B C17-methyltransferase | S-Adenosyl-L-methionine + Cobalt-precorrin 3 ⇌ S-Adenosyl-homocysteine + H+ + Cobalt-precorrin 4 | cytosol | 2.1.1.131 | - | -
rxn04048: cobalt-precorrin-4 methyltransferase | S-Adenosyl-L-methionine + Cobalt-precorrin 4 ⇌ S-Adenosyl-homocysteine + Cobalt-precorrin 5 | cytosol | 2.1.1.133 | - | -
rxn07587 | S-Adenosyl-homocysteine + H+ + Cobalt-precorrin 6 → S-Adenosyl-L-methionine + Cobalt-precorrin 5B | cytosol | 2.1.1.195 | - | -
rxn04704: coproporphyrinogen-III:S-adenosyl-L-methionine | 2 S-Adenosyl-L-methionine + CoproporphyrinogenIII ⇌ 2 CO2 + 2 L-Methionine + ProtoporphyrinogenIX + 2 5'-Deoxyadenosine | cytosol | 1.3.99.22 | - | -
rxn14270: S-adenosyl-L-methionine:cobalt-factor-II C20-methyltransferase | S-Adenosyl-L-methionine + Cobalt-precorrin 2 ⇌ S-Adenosyl-homocysteine + Cobalt-factor III | cytosol | 2.1.1.151 | - | -
rxn07586 | H+ + Acetaldehyde + Cobalt-precorrin 5B → H2O + Cobalt-precorrin 5 | cytosol | 3.7.1.12 | - | -
rxn03512: Precorrin 8X 11,12-methylmutase | H+ + Precorrin 8 ⇌ Hydrogenobyrinate | cytosol | 5.4.1.2 | - | -
rxn06887 | 2 H2O + 2 ATP + 2 L-Glutamine + Hydrogenobyrinate ⇌ 2 ADP + 2 Phosphate + 2 L-Glutamate + 2 H+ + Hydrogenobyrinate diamide | cytosol | 6.3.5.9 | - | -
rxn03540: adenosylcobyric acid synthase (glutamine-hydrolysing) | 4 H2O + 4 ATP + 4 L-Glutamine + Adenosyl cobyrinate diamide ⇌ 4 ADP + 4 Phosphate + 4 L-Glutamate + 4 H+ + Adenosylcobyric acid | cytosol | 6.3.5.10 | - | -
rxn06937: L-Glutamate:tRNA(Glu) ligase (AMP-forming) | ATP + L-Glutamate + H+ + tRNA-Glu → PPi + AMP + L-Glutamyl-tRNA-Glu | cytosol | 6.1.1.17, 6.1.1.24 | - | -
rxn06591: L-glutamate-semialdehyde: NADP+ | NADPH + H+ + L-Glutamyl-tRNA-Glu ⇌ NADP + L-Glutamate1-semialdehyde + tRNA-Glu | cytosol | 1.2.1.70 | - | -
rxn01629: (S)-4-Amino-5-oxopentanoate 4,5-aminomutase | 5-Aminolevulinate ⇌ L-Glutamate1-semialdehyde | cytosol | 5.4.3.8 | - | -
rxn06979 | 2 H2O + 2 ATP + 2 L-Glutamine + Cobyrinate ⇌ 2 ADP + 2 Phosphate + 2 L-Glutamate + 2 H+ + Cob(II)yrinate diamide | cytosol | 6.3.1.- | - | -
rxn04384: adenosylcobyric acid:(R)-1-aminopropan-2-yl phosphate ligase | ATP + (R)-1-Aminopropan-2-yl phosphate + Adenosylcobyric acid ⇌ ADP + Phosphate + 2 H+ + Adenosyl cobinamide phosphate | cytosol | 6.3.1.10 | - | -
rxn03536: Adenosyl cobinamide kinase | ADP + H+ + Adenosyl cobinamide phosphate → ATP + Adenosyl cobinamide | cytosol | 2.7.1.156 | - | -
rxn05029: ATP:cobinamide Cobeta-adenosyltransferase | Triphosphate + Adenosyl cobinamide → ATP + Cobinamide | cytosol | 2.5.1.17 | - | -
rxn05054: adenosylcobyric acid:(R)-1-aminopropan-2-ol ligase (ADP-forming) | ADP + Phosphate + H+ + Adenosyl cobinamide → ATP + 1-Aminopropan-2-ol + Adenosylcobyric acid | cytosol | 6.3.1.10 | - | -
rxn03537: Adenosyl cobinamide phosphate guanyltransferase | GTP + H+ + Adenosyl cobinamide phosphate ⇌ PPi + Adenosylcobinamide-GDP | cytosol | 2.7.7.62 | - | -
rxn03538: Adenosylcobalamin 5'-phosphate synthase | alpha-Ribazole + Adenosylcobinamide-GDP ⇌ GMP + Calomide | cytosol | 2.7.8.26 | - | -
rxn08194: cob(I)alamin adenosyltransferase | ATP + Cbl ⇌ Calomide + Triphosphate | cytosol | 2.5.1.17 | - | -
rxn03535: ATP:cob(I)yrinic acid-a,c-diamide Cobeta-adenosyltransferase | Triphosphate + Adenosyl cobyrinate diamide → ATP + Cob(I)yrinate diamide | cytosol | 2.5.1.17 | - | -
rxn04413 | GDP + H+ + Adenosyl cobinamide phosphate → GTP + Adenosyl cobinamide | cytosol | 2.7.1.156 | - | -
rxn02288: Uroporphyrinogen-III carboxy-lyase | 4 H+ + UroporphyrinogenIII ⇌ 4 CO2 + CoproporphyrinogenIII | cytosol | 4.1.1.37 | - | -
rxn02056: S-Adenosyl-L-methionine:uroporphyrin-III C-methyltransferase | 2 H+ + Siroheme → Sirohydrochlorin + Fe2+ | cytosol | 4.99.1.4 | - | -
rxn02774: S-Adenosyl-L-methionine:uroporphyrin-III C-methyltransferase | NADH + H+ + Sirohydrochlorin → NAD + Precorrin 2 | cytosol | 1.3.1.76, 2.1.1.107 | - | -
rxn00224: Protoporphyrin ferro-lyase | Protoporphyrin + Fe2+ → Heme + 2 H+ | cytosol | 4.99.1.1 | - | -
rxn02897: Nicotinate-nucleotide:dimethylbenzimidazole | Nicotinate ribonucleotide + Dimethylbenzimidazole ⇌ H+ + Niacin + alpha-Ribazole 5'-phosphate | cytosol | 2.4.2.21 | - | -
rxn03150: alpha-ribazole 5-phosphate phosphatase | H2O + alpha-Ribazole 5'-phosphate → Phosphate + H+ + alpha-Ribazole | cytosol | 3.1.3.73 | - | -
rxn03384: Uroporphyrinogen I carboxy-lyase | 4 H+ + UroporphyrinogenI ⇌ 4 CO2 + CoproporphyrinogenI | cytosol | 4.1.1.37 | - | -
rxn03492: precorrin-6Y:NADP+ oxidoreductase | NADP + Precorrin 6B ⇌ NADPH + H+ + Precorrin 6A | cytosol | 1.3.1.54 | - | -
rxn04045: sirohydrochlorin cobalt-lyase | Cobalt-precorrin 2 → 2 H+ + Co2+ + Sirohydrochlorin | cytosol | 4.99.1.3 | - | -
rxn04050: precorrin-6A reductase | NADPH + H+ + Cobalt-precorrin 6 ⇌ NADP + Cobalt-precorrin 6B | cytosol | 1.3.1.54 | - | -
rxn04052: precorrin-8X methylmutase | Cobalt-precorrin 8 ⇌ Cobyrinate | cytosol | 5.4.1.2 | - | -
rxn04385: L-threonine-O-3-phosphate carboxy-lyase | H+ + L-Threonine phosphate → CO2 + (R)-1-Aminopropan-2-yl phosphate | cytosol | 4.1.1.81 | - | -